Organism: Homo sapiens
Category: Metabolic

## Summary
A triglyceride (TG, triacylglycerol, TAG, or triacylglyceride) is an ester derived from glycerol and three fatty acids. Triglycerides are the main constituents of body fat in humans and other animals, as well as vegetable fat. They are also present in the blood to enable the bidirectional transference of adipose fat and blood glucose from the liver, and are a major component of human skin oils. (Wikipedia) De novo biosynthesis of triglycerides is also known as the phosphatidic acid pathway, and it is mainly associated with the liver and adipose tissue. All membrane-localized enzymes are coloured dark green in the image. First, dihydroxyacetone phosphate (or glycerone phosphate) from glycolysis is used by the cytosolic enzyme glycerol-3-phosphate dehydrogenase [NAD(+)] to synthesize sn-glycerol 3-phosphate. Second, the mitochondrial outer membrane enzyme glycerol-3-phosphate acyltransferase esterifies an acyl-group to the sn-1 position of sn-glycerol 3-phosphate to form 1-acyl-sn-glycerol 3-phosphate (lysophosphatidic acid or LPA). The next three steps are localized to the endoplasmic reticulum membrane. The enzyme 1-acyl-sn-glycerol-3-phosphate acyltransferase converts LPA into phosphatidic acid (1,2-diacyl-sn-glycerol 3-phosphate) by esterifying an acyl-group to the sn-2 position of the glycerol backbone. Next, magnesium-dependent phosphatidate phosphatase catalyzes the conversion of phosphatidic acid into diacylglycerol. Last, the enzyme diacylglycerol O-acyltransferase synthesizes triacylglycerol from diacylglycerol and a fatty acyl-CoA.

## Proteins
Glycerol-3-phosphate acyltransferase 1, mitochondrial (GPAM, Q9HCL2); Glycerol-3-phosphate dehydrogenase [NAD(+)], cytoplasmic (GPD1, P21695); 1-acyl-sn-glycerol-3-phosphate acyltransferase alpha (AGPAT1, Q99943); Diacylglycerol O-acyltransferase 1 (DGAT1, O75907); Phosphatidate phosphatase LPIN1 (LPIN1, Q14693)

## Metabolites
Coenzyme A; DG(8:0/18:0/0:0); Dihydroxyacetone phosphate; Glycerol 3-phosphate; Hydrogen Ion; Isopentadecanoyl-CoA; LPA(8:0/0:0); NAD; NADH; Octanoyl-CoA; PA(8:0/18:0); Phosphate; Stearoyl-CoA; TG(8:0/18:0/i-15:0); Water

## Reactions
1. NADH + Dihydroxyacetone phosphate + Hydrogen Ion => NAD + Glycerol 3-phosphate; catalysed by Glycerol-3-phosphate dehydrogenase [NAD(+)], cytoplasmic (GPD1)
2. Octanoyl-CoA + Glycerol 3-phosphate => Coenzyme A + LPA(8:0/0:0); catalysed by Glycerol-3-phosphate acyltransferase 1, mitochondrial (GPAM)
3. LPA(8:0/0:0) + Stearoyl-CoA => Coenzyme A + PA(8:0/18:0); catalysed by 1-acyl-sn-glycerol-3-phosphate acyltransferase alpha (AGPAT1)
4. Water + PA(8:0/18:0) => DG(8:0/18:0/0:0) + Phosphate; catalysed by Phosphatidate phosphatase LPIN1 (LPIN1)
5. DG(8:0/18:0/0:0) + Isopentadecanoyl-CoA => Coenzyme A + TG(8:0/18:0/i-15:0); catalysed by Diacylglycerol O-acyltransferase 1 (DGAT1)

## Linked pathways
Glycolysis via Dihydroxyacetone phosphate

## References
PMID 18238778, PMID 21873652, PMID 16214399, PMID 8944226, PMID 24549054, PMID 7772607, PMID 14702039, PMID 17974005

Pathway: De Novo Triacylglycerol Biosynthesis TG(8:0/18:0/i-15:0) (SMP0037278, PW038181)